A KEGG organism pathway
Organism: Acinetobacter sp. LF10 (Prokaryotes > Bacteria > other Gammaproteobacteria > Acinetobacter)
Projected from a reference pathway through KEGG orthologs, so not all of it need apply to this organism.
Only part of this genome's gene assignments is listed here.

[Reaction sequence 1]
1) UMP <=> UDP. ATP + UMP <=> ADP + UDP (R00158, EC 2.7.4.22). Catalysed by uridylate kinase: pyrH (ACN19N_08490).
2) UDP <=> UTP. ATP + UDP <=> ADP + UTP (R00156, EC 2.7.4.6). Catalysed by nucleoside-diphosphate kinase: ndk (ACN19N_12705).
3) UTP => CTP. ATP + UTP + Ammonia <=> ADP + Orthophosphate + CTP (R00571, EC 6.3.4.2). Catalysed by CTP synthase: ACN19N_07865. Alternatively: ATP + UTP + L-Glutamine + H2O <=> ADP + Orthophosphate + CTP + L-Glutamate (R00573, EC 6.3.4.2). Catalysed by CTP synthase: ACN19N_07865.
4) CTP <=> CDP. ATP + CDP <=> ADP + CTP (R00570, EC 2.7.4.6). Catalysed by nucleoside-diphosphate kinase: ndk.

[Reaction sequence 2 (genes listed for only part of it)]
1) IMP => N6-(1,2-Dicarboxyethyl)-AMP. Reaction R01135.
2) N6-(1,2-Dicarboxyethyl)-AMP => AMP. N6-(1,2-Dicarboxyethyl)-AMP <=> Fumarate + AMP (R01083, EC 4.3.2.2). Catalysed by adenylosuccinate lyase: purB (ACN19N_05565).
3) AMP => ADP. Reaction R00127 or R00333.
4) ADP => ATP. ATP + NDP <=> ADP + Nucleoside triphosphate (R00331, EC 2.7.4.6). Catalysed by nucleoside-diphosphate kinase: ndk.

[Reaction sequence 3]
1) L-Glutamate => gamma-L-Glutamyl-L-cysteine. ATP + L-Glutamate + L-Cysteine <=> ADP + Orthophosphate + gamma-L-Glutamyl-L-cysteine (R00894, EC 6.3.2.2). Catalysed by glutamate---cysteine ligase: gshA (ACN19N_00485).
2) gamma-L-Glutamyl-L-cysteine => Glutathione. ATP + gamma-L-Glutamyl-L-cysteine + Glycine <=> ADP + Orthophosphate + Glutathione (R00497, EC 6.3.2.3). Catalysed by glutathione synthase: gshB (ACN19N_00655).

[Reaction sequence 4 (genes listed for only part of it)]
1) L-Glutamate => L-Glutamyl-tRNA(Glu). tRNA(Glu) + L-Glutamate + ATP <=> L-Glutamyl-tRNA(Glu) + Diphosphate + AMP (R05578, EC 6.1.1.17). Catalysed by glutamyl-tRNA synthetase: gltX (ACN19N_01295).
2) L-Glutamyl-tRNA(Glu) => (S)-4-Amino-5-oxopentanoate. L-Glutamyl-tRNA(Glu) + NADPH + H+ <=> (S)-4-Amino-5-oxopentanoate + tRNA(Glu) + NADP+ (R04109, EC 1.2.1.70). Catalysed by glutamyl-tRNA reductase: hemA (ACN19N_03725).
3) (S)-4-Amino-5-oxopentanoate => 5-Aminolevulinate. Reaction R02272.
4) 5-Aminolevulinate => Porphobilinogen. 2 5-Aminolevulinate <=> Porphobilinogen + 2 H2O (R00036, EC 4.2.1.24). Catalysed by porphobilinogen synthase: hemB (ACN19N_04040).
5) Porphobilinogen => Hydroxymethylbilane. 4 Porphobilinogen + H2O <=> Hydroxymethylbilane + 4 Ammonia (R00084, EC 2.5.1.61). Catalysed by hydroxymethylbilane synthase: hemC (ACN19N_14355).
6) Hydroxymethylbilane => Uroporphyrinogen III. Reaction R03165.
7) Uroporphyrinogen III => Coproporphyrinogen III. Uroporphyrinogen III <=> Coproporphyrinogen III + 4 CO2 (R03197, EC 4.1.1.37). Catalysed by uroporphyrinogen decarboxylase: hemE (ACN19N_04955).
8) Coproporphyrinogen III => Protoporphyrinogen IX. Coproporphyrinogen III + Oxygen <=> Protoporphyrinogen IX + 2 CO2 + 2 H2O (R03220, EC 1.3.3.3). Catalysed by coproporphyrinogen III oxidase: hemF (ACN19N_01800).
9) Protoporphyrinogen IX => Protoporphyrin. Reaction R03222 or R09489 or R12605.
10) Protoporphyrin => Heme. Reaction R00310.

[Reaction sequence 5 (genes listed for only part of it)]
1) L-Glutamyl-tRNA(Glu) => (S)-4-Amino-5-oxopentanoate. Reaction R04109 (hemA), as in step 2 of reaction sequence 4.
2) (S)-4-Amino-5-oxopentanoate => 5-Aminolevulinate. Reaction R02272.
3) 5-Aminolevulinate => Porphobilinogen. Reaction R00036 (hemB), as in step 4 of reaction sequence 4.
4) Porphobilinogen => Hydroxymethylbilane. Reaction R00084 (hemC), as in step 5 of reaction sequence 4.
5) Hydroxymethylbilane => Uroporphyrinogen III. Reaction R03165.
6) Uroporphyrinogen III => Precorrin 2. 2 S-Adenosyl-L-methionine + Uroporphyrinogen III <=> 2 S-Adenosyl-L-homocysteine + Precorrin 2 (R03194, EC 2.1.1.107). Catalysed by uroporphyrin-III C-methyltransferase / precorrin-2 dehydrogenase / sirohydrochlorin ferrochelatase: cysG (ACN19N_11470).
7) Precorrin 2 => Sirohydrochlorin. Precorrin 2 + NAD+ <=> Sirohydrochlorin + NADH + H+ (R03947, EC 1.3.1.76). Catalysed by uroporphyrin-III C-methyltransferase / precorrin-2 dehydrogenase / sirohydrochlorin ferrochelatase: cysG.
8) Sirohydrochlorin => Siroheme. Siroheme + 2 H+ <=> Fe2+ + Sirohydrochlorin (R02864, EC 4.99.1.4). Catalysed by uroporphyrin-III C-methyltransferase / precorrin-2 dehydrogenase / sirohydrochlorin ferrochelatase: cysG.

[Reaction sequence 6 (genes listed for only part of it)]
1) D-Erythrose 4-phosphate <=> 4-Phospho-D-erythronate. Reaction R01825.
2) 4-Phospho-D-erythronate <=> 2-Oxo-3-hydroxy-4-phosphobutanoate. Reaction R04210.
3) 2-Oxo-3-hydroxy-4-phosphobutanoate <=> O-Phospho-4-hydroxy-L-threonine. O-Phospho-4-hydroxy-L-threonine + 2-Oxoglutarate <=> 2-Oxo-3-hydroxy-4-phosphobutanoate + L-Glutamate (R05085, EC 2.6.1.52). Catalysed by phosphoserine aminotransferase: serC (ACN19N_10635).
4) O-Phospho-4-hydroxy-L-threonine => 2-Amino-3-oxo-4-phosphonooxybutyrate. O-Phospho-4-hydroxy-L-threonine + NAD+ <=> 2-Amino-3-oxo-4-phosphonooxybutyrate + NADH + H+ (R05681, EC 1.1.1.262). Catalysed by 4-hydroxythreonine-4-phosphate dehydrogenase: pdxA (ACN19N_12740).
5) 2-Amino-3-oxo-4-phosphonooxybutyrate => 3-Amino-2-oxopropyl phosphate. 2-Amino-3-oxo-4-phosphonooxybutyrate <=> 3-Amino-2-oxopropyl phosphate + CO2 (R07406, EC 1.1.1.262). Catalysed by 4-hydroxythreonine-4-phosphate dehydrogenase: pdxA.
6) 3-Amino-2-oxopropyl phosphate => Pyridoxine phosphate. Reaction R05838.
7) Pyridoxine phosphate => Pyridoxal phosphate. Pyridoxine phosphate + Oxygen <=> Hydrogen peroxide + Pyridoxal phosphate (R00278, EC 1.4.3.5). Catalysed by pyridoxamine 5'-phosphate oxidase: pdxH (ACN19N_00740).

[Reaction sequence 7 (genes listed for only part of it)]
1) Tetrahydrofolate => 5,10-Methylenetetrahydrofolate. 5,10-Methylenetetrahydrofolate + Glycine + H2O <=> Tetrahydrofolate + L-Serine (R00945, EC 2.1.2.1). Catalysed by glycine hydroxymethyltransferase: glyA (ACN19N_07060).
2) 5,10-Methylenetetrahydrofolate <=> 5,10-Methenyltetrahydrofolate. 5,10-Methylenetetrahydrofolate + NADP+ <=> 5,10-Methenyltetrahydrofolate + NADPH (R01220, EC 1.5.1.5). Catalysed by methylenetetrahydrofolate dehydrogenase (NADP+) / methenyltetrahydrofolate cyclohydrolase: folD (ACN19N_04140).
3) 5,10-Methenyltetrahydrofolate <=> 10-Formyltetrahydrofolate. 5,10-Methenyltetrahydrofolate + H2O <=> 10-Formyltetrahydrofolate + H+ (R01655, EC 3.5.4.9). Catalysed by methylenetetrahydrofolate dehydrogenase (NADP+) / methenyltetrahydrofolate cyclohydrolase: folD.
4) 10-Formyltetrahydrofolate => Tetrahydrofolate. Reaction R00943.

[Reaction sequence 8 (genes listed for only part of it)]
1) L-Valine <=> 3-Methyl-2-oxobutanoic acid. Reaction R01214.
2) 3-Methyl-2-oxobutanoic acid => 2-Dehydropantoate. 5,10-Methylenetetrahydrofolate + 3-Methyl-2-oxobutanoic acid + H2O <=> Tetrahydrofolate + 2-Dehydropantoate (R01226, EC 2.1.2.11). Catalysed by 3-methyl-2-oxobutanoate hydroxymethyltransferase: panB (ACN19N_02675).
3) 2-Dehydropantoate => (R)-Pantoate. Reaction R02472.
4) New starting compound: L-Aspartate => beta-Alanine. L-Aspartate <=> beta-Alanine + CO2 (R00489, EC 4.1.1.11). Catalysed by aspartate 1-decarboxylase: panD (ACN19N_03670).
5) (R)-Pantoate + beta-Alanine => Pantothenate. ATP + (R)-Pantoate + beta-Alanine <=> AMP + Diphosphate + Pantothenate (R02473, EC 6.3.2.1). Catalysed by pantoate--beta-alanine ligase: panC (ACN19N_02680).

[Reaction sequence 9 (genes listed for only part of it)]
1) Pimeloyl-[acyl-carrier protein] => 8-Amino-7-oxononanoate. Reaction R10124.
2) New starting compound: Pimeloyl-CoA => 8-Amino-7-oxononanoate. Reaction R03210.
3) 8-Amino-7-oxononanoate => 7,8-Diaminononanoate. S-Adenosyl-L-methionine + 8-Amino-7-oxononanoate <=> S-Adenosyl-4-methylthio-2-oxobutanoate + 7,8-Diaminononanoate (R03231, EC 2.6.1.62). Catalysed by adenosylmethionine---8-amino-7-oxononanoate aminotransferase: bioA (ACN19N_03495).
4) 7,8-Diaminononanoate => Dethiobiotin. ATP + 7,8-Diaminononanoate + CO2 <=> ADP + Orthophosphate + Dethiobiotin (R03182, EC 6.3.3.3). Catalysed by dethiobiotin synthetase: bioD (ACN19N_03510).
5) Dethiobiotin => Biotin. Dethiobiotin + Sulfur donor + 2 S-Adenosyl-L-methionine + 2 e- + 2 H+ <=> Biotin + 2 L-Methionine + 2 5'-Deoxyadenosine (R01078, EC 2.8.1.6). Catalysed by biotin synthase: bioB (ACN19N_06520).

[Further reactions]
* Malonyl-[acp] methyl ester => 3-Ketoglutaryl-[acp] methyl ester. Malonyl-[acp] methyl ester + Malonyl-[acyl-carrier protein] <=> 3-Ketoglutaryl-[acp] methyl ester + CO2 + Acyl-carrier protein (R10115, EC 2.3.1.41). Catalysed by 3-oxoacyl-[acyl-carrier-protein] synthase I: ACN19N_03810.
* Glutaryl-[acp] methyl ester => 3-Ketopimeloyl-[acp] methyl ester. Glutaryl-[acp] methyl ester + Malonyl-[acyl-carrier protein] <=> 3-Ketopimeloyl-[acp] methyl ester + CO2 + Acyl-carrier protein (R10119, EC 2.3.1.41). Catalysed by 3-oxoacyl-[acyl-carrier-protein] synthase I: ACN19N_03810.
* GTP => 2,5-Diamino-6-(5-phospho-D-ribosylamino)pyrimidin-4(3H)-one. GTP + 4 H2O <=> Formate + 2,5-Diamino-6-(5-phospho-D-ribosylamino)pyrimidin-4(3H)-one + 2 Orthophosphate (R00425, EC 3.5.4.25). Catalysed by GTP cyclohydrolase II: ribA (ACN19N_01805); 3,4-dihydroxy 2-butanone 4-phosphate synthase / GTP cyclohydrolase II: ribBA (ACN19N_00345).
* 2,5-Diamino-6-(5-phospho-D-ribosylamino)pyrimidin-4(3H)-one => 5-Amino-6-(5'-phosphoribosylamino)uracil. 2,5-Diamino-6-(5-phospho-D-ribosylamino)pyrimidin-4(3H)-one + H2O <=> 5-Amino-6-(5'-phosphoribosylamino)uracil + Ammonia (R03459, EC 3.5.4.26). Catalysed by diaminohydroxyphosphoribosylaminopyrimidine deaminase / 5-amino-6-(5-phosphoribosylamino)uracil reductase: ribD (ACN19N_14545).
* 5-Amino-6-(5'-phosphoribosylamino)uracil => 5-Amino-6-(5'-phospho-D-ribitylamino)uracil. 5-Amino-6-(5'-phospho-D-ribitylamino)uracil + NADP+ <=> 5-Amino-6-(5'-phosphoribosylamino)uracil + NADPH + H+ (R03458, EC 1.1.1.193). Catalysed by diaminohydroxyphosphoribosylaminopyrimidine deaminase / 5-amino-6-(5-phosphoribosylamino)uracil reductase: ribD.
* D-Ribulose 5-phosphate => L-3,4-Dihydroxybutan-2-one 4-phosphate. D-Ribulose 5-phosphate <=> L-3,4-Dihydroxybutan-2-one 4-phosphate + Formate (R07281, EC 4.1.99.12). Catalysed by 3,4-dihydroxy 2-butanone 4-phosphate synthase / GTP cyclohydrolase II: ribBA.
* 5-Amino-6-(1-D-ribitylamino)uracil + L-3,4-Dihydroxybutan-2-one 4-phosphate => 6,7-Dimethyl-8-(D-ribityl)lumazine. 5-Amino-6-(1-D-ribitylamino)uracil + L-3,4-Dihydroxybutan-2-one 4-phosphate <=> 6,7-Dimethyl-8-(D-ribityl)lumazine + 2 H2O + Orthophosphate (R04457, EC 2.5.1.78). Catalysed by 6,7-dimethyl-8-ribityllumazine synthase: ribE (ACN19N_00340).
* Thiamin monophosphate => Thiamin diphosphate. ATP + Thiamin monophosphate <=> ADP + Thiamin diphosphate (R00617, EC 2.7.4.16). Catalysed by thiamine-monophosphate kinase: thiL (ACN19N_00330).
* 2-Polyprenyl-6-hydroxyphenol => 2-Polyprenyl-6-methoxyphenol. 2-Polyprenyl-6-hydroxyphenol + S-Adenosyl-L-methionine <=> 2-Polyprenyl-6-methoxyphenol + S-Adenosyl-L-homocysteine (R08769, EC 2.1.1.222). Catalysed by 2-polyprenyl-6-hydroxyphenyl methylase / 3-demethylubiquinone-9 3-methyltransferase: ubiG (ACN19N_15370).
* 2-Polyprenyl-6-methoxyphenol => 2-Methoxy-6-all-trans-polyprenyl-1,4-benzoquinol. 2-Polyprenyl-6-methoxyphenol + Oxygen <=> 2-Methoxy-6-all-trans-polyprenyl-1,4-benzoquinol + H2O (R12658, EC 1.14.13.-). Catalysed by 2-octaprenyl-6-methoxyphenol hydroxylase: ubiH (ACN19N_04830).
* 3-Demethylubiquinol => Ubiquinol. S-Adenosyl-L-methionine + 3-Demethylubiquinol <=> S-Adenosyl-L-homocysteine + Ubiquinol (R12657, EC 2.1.1.64). Catalysed by 2-polyprenyl-6-hydroxyphenyl methylase / 3-demethylubiquinone-9 3-methyltransferase: ubiG.
* 7,8-Dihydroneopterin => 6-(Hydroxymethyl)-7,8-dihydropterin. 7,8-Dihydroneopterin <=> Glycolaldehyde + 6-(Hydroxymethyl)-7,8-dihydropterin (R03504, EC 4.1.2.25). Catalysed by 7,8-dihydroneopterin aldolase/epimerase/oxygenase: folB (ACN19N_06835).
* 6-(Hydroxymethyl)-7,8-dihydropterin => Dihydropteroate. 6-(Hydroxymethyl)-7,8-dihydropterin + 4-Aminobenzoate <=> Dihydropteroate + H2O (R03066, EC 2.5.1.15). Catalysed by dihydropteroate synthase: folP (ACN19N_11175).
* 6-Hydroxymethyl-7,8-dihydropterin diphosphate => Dihydropteroate. 6-Hydroxymethyl-7,8-dihydropterin diphosphate + 4-Aminobenzoate <=> Diphosphate + Dihydropteroate (R03067, EC 2.5.1.15). Catalysed by dihydropteroate synthase: folP.
* D-Glucose 1-phosphate => UDP-glucose. UTP + D-Glucose 1-phosphate <=> Diphosphate + UDP-glucose (R00289, EC 2.7.7.9). Catalysed by UTP--glucose-1-phosphate uridylyltransferase: galU (ACN19N_15215).
* Pantetheine 4'-phosphate => Dephospho-CoA. ATP + Pantetheine 4'-phosphate <=> Diphosphate + Dephospho-CoA (R03035, EC 2.7.7.3). Catalysed by pantetheine-phosphate adenylyltransferase: coaD (ACN19N_03760).
* L-Glutamine => Carbamoyl phosphate. 2 ATP + L-Glutamine + HCO3- + H2O <=> 2 ADP + Orthophosphate + L-Glutamate + Carbamoyl phosphate (R00575, EC 6.3.5.5). Catalysed by carbamoyl-phosphate synthase large subunit: carB (ACN19N_11215); carbamoyl-phosphate synthase small subunit: carA (ACN19N_11210).
* N-Carbamoyl-L-aspartate => (S)-Dihydroorotate. (S)-Dihydroorotate + H2O <=> N-Carbamoyl-L-aspartate (R01993, EC 3.5.2.3). Catalysed by dihydroorotase: ACN19N_06665.
* Orotate + 5-Phospho-alpha-D-ribose 1-diphosphate => Orotidine 5'-phosphate. Orotidine 5'-phosphate + Diphosphate <=> Orotate + 5-Phospho-alpha-D-ribose 1-diphosphate (R01870, EC 2.4.2.10). Catalysed by orotate phosphoribosyltransferase: pyrE (ACN19N_00620).
* Orotidine 5'-phosphate => UMP. Orotidine 5'-phosphate <=> UMP + CO2 (R00965, EC 4.1.1.23). Catalysed by orotidine-5'-phosphate decarboxylase: pyrF (ACN19N_07540).
* Iminoaspartate => Quinolinate. Quinolinate + 2 H2O + Orthophosphate <=> Iminoaspartate + Glycerone phosphate (R04292, EC 2.5.1.72). Catalysed by quinolinate synthase: nadA (ACN19N_03065).
* 8-Amino-7-(carboxyamino)nonanoate => Dethiobiotin. 8-Amino-7-(carboxyamino)nonanoate + ATP <=> Dethiobiotin + ADP + Orthophosphate (R12934, EC 6.3.3.3). Catalysed by dethiobiotin synthetase: bioD.
* Heme => Heme O. Heme + H2O + trans,trans-Farnesyl diphosphate <=> Heme O + Diphosphate (R07411, EC 2.5.1.141). Catalysed by heme o synthase: cyoE (ACN19N_09885).
* Enzyme N6-(dihydrolipoyl)lysine <=> Enzyme N6-(lipoyl)lysine. Enzyme N6-(dihydrolipoyl)lysine + NAD+ <=> Enzyme N6-(lipoyl)lysine + NADH + H+ (R07618, EC 1.8.1.4). Catalysed by dihydrolipoyl dehydrogenase: lpdA (ACN19N_11340).
* L-Methionine => S-Adenosyl-L-methionine. Orthophosphate + Diphosphate + S-Adenosyl-L-methionine <=> ATP + L-Methionine + H2O (R00177, EC 2.5.1.6). Catalysed by S-adenosylmethionine synthetase: metK (ACN19N_07190).
* Nicotinate => Nicotinate D-ribonucleotide. Nicotinate D-ribonucleotide + Diphosphate + ADP + Orthophosphate <=> Nicotinate + 5-Phospho-alpha-D-ribose 1-diphosphate + ATP + H2O + H+ (R01724, EC 6.3.4.21). Catalysed by nicotinate phosphoribosyltransferase: pncB (ACN19N_00375).

[Other genes on the map]
* folK (ACN19N_02670): 2-amino-4-hydroxy-6-hydroxymethyldihydropteridine diphosphokinase [K00950; EC 2.7.6.3]

This pathway is Biosynthesis of cofactors - Acinetobacter sp. LF10.
KEGG pathway aclf01240
Class: Pathway map

[Modules complete in this genome]
* Adenine ribonucleotide biosynthesis, IMP => ADP,ATP (M00049)
* Pyrimidine ribonucleotide biosynthesis, UMP => UDP/UTP,CDP/CTP (M00052)
* Glutathione biosynthesis, glutamate => glutathione (M00118)
